One subsystem of Gut microbiome atlas model msp_0113, a genome-scale metabolic model of Blautia producta 2 (metagenomic species pangenome msp_0113): 9 reactions.
The model file names no subsystems; reactions are grouped by the subsystem or pathway that their identifiers have in BiGG, VMH, KEGG or MetaCyc, so a group may be only a fragment of its pathway.

1. Oxalosuccinate:NADP+ oxidoreductase (decarboxylating), EC 1.1.1.42
   H+ + Oxalosuccinate -> CO2 + 2-Oxoglutarate  (cytosol)

2. 2-oxoglutarate:ferredoxin oxidoreductase (decarboxylating), EC 1.2.7.3
   CoA + 2-Oxoglutarate + 2 Oxidizedferredoxin -> CO2 + 2 H+ + Succinyl-CoA + 2 Reducedferredoxin  (cytosol)

3. Pyruvate:carbon-dioxide ligase (ADP-forming), EC 6.4.1.1
   ATP + Pyruvate + H2CO3 <-> ADP + Phosphate + Oxaloacetate + H+  (cytosol)

4. Citrate oxaloacetate-lyase ((pro-3S)-CH2COO- -> acetyl-CoA), EC 2.3.3.1, 2.3.3.3, 4.1.3.7
   H2O + Acetyl-CoA + Oxaloacetate -> CoA + H+ + Citrate  (cytosol)

5. citrate hydro-lyase, EC 4.2.1.3, 4.2.1.4
   Citrate <-> H2O + cis-Aconitate  (cytosol)

6. isocitrate hydro-lyase, EC 4.2.1.3
   Isocitrate <-> H2O + cis-Aconitate  (cytosol)

7. (S)-Malate hydro-lyase, EC 4.2.1.2
   L-Malate <-> H2O + Fumarate  (cytosol)

8. Succinate:ubiquinone oxidoreductase, EC 1.3.5.1
   Succinate + Q <-> Fumarate + QH2  (cytosol)

9. Isocitrate:NADP+ oxidoreductase (decarboxylating), EC 1.1.1.42
   NADPH + H+ + Oxalosuccinate -> NADP + Isocitrate  (cytosol)

Subsystem: Citrate cycle (TCA cycle)